One subsystem of AA2 (Toepfer-Lab/C7-maize-syncom), a genome-scale metabolic model of an organism or community that the file does not name: 3 reactions and 1 gene.
The model file names no subsystems; reactions are grouped by the subsystem or pathway that their identifiers have in BiGG, VMH, KEGG or MetaCyc, so a group may be only a fragment of its pathway.

- D-Glucose 6-phosphate -> 1D-myo-Inositol 1-phosphate in the cytosol. Myo Inositol 1 phosphate synthase (EC 5.5.1.4), no gene assigned.
- D-Glucose 6-phosphate <-> 1D-myo-Inositol 3-phosphate in the cytosol. 1D-myo-inositol-3-phosphate lyase (isomerizing) (EC 5.5.1.4), no gene assigned.
- H2O + 1D-myo-Inositol 3-phosphate -> Myo-Inositol + Phosphate in the cytosol. 1D-myo-Inositol 3-phosphate phosphohydrolase (EC 3.1.3.25), encoded by WP_079213748.1.

Subsystem: Inositol phosphate metabolism